Urea cycle in Clostridioides difficile 630
Subsystem of AGORA2 Clostridioides difficile 630, a genome-scale metabolic model of Clostridioides difficile 630, version 2.01. It holds 9 reactions and 13 genes.

reaction | equation | compartment | EC | gene rule | PMID
ACGS: N-acetylglutamate synthase | Acetyl-CoA + L-glutamate -> N-acetyl-L-glutamate(2-) + Coenzyme A + proton | cytosol | 2.3.1.1 | 272563.8.2138_19_1.peg or 272563.8.2138_19_1.peg | -
ACODAr: Acetylornithine deacetylase, reversible | N(2)-acetyl-L-ornithine + Water <-> Acetate + Ornithine | cytosol | 3.5.1.14, 3.5.1.16 | 272563.8.2136_8.peg | -
GLYAMDTRc: Glycine Amidinotransferase, Cytosolic | L-arginine + Glycine <-> guanidinoacetic acid + Ornithine | cytosol | 2.1.4.1 | CDIF630_RS16995 or KNZ77_RS15355 or CDIF630_RS12930 or CDIF630_RS11770 or fsa | -
OCBT: ornithine carbamoyltransferase | Carbamoyl phosphate + Ornithine <-> L-citrulline + proton + hydrogenphosphate | cytosol | 2.1.3.3 | 272563.8.2135_21.peg | -
ORNDC: Ornithine Decarboxylase | proton + Ornithine -> Carbon dioxide + Putrescine | cytosol | 4.1.1.17 | WP_009902969.1 or CDIF630_RS10070 or CDIF630_RS11475 | -
SPMS: Spermidine Synthase | S-Adenosylmethioninamine + Putrescine -> 5-Methylthioadenosine + proton + Spermidine | cytosol | 2.5.1.16 | CDIF630_RS05125 | -
AGPR: N-acetyl-g-glutamyl-phosphate reductase | 2-acetamido-5-oxopentanoate + Nicotinamide adenine dinucleotide phosphate + hydrogenphosphate <-> N-acetyl-L-gamma-glutamyl phosphate(3-) + proton + Nicotinamide adenine dinucleotide phosphate - reduced | cytosol | 1.2.1.38 | 272563.8.2137_5.peg | -
ARGN: Arginase | L-arginine + Water -> Ornithine + Urea | cytosol | 3.5.3.1 | - | -
G5SADs: L-Glutamate 5-Semialdehyde Dehydratase (Spontaneous) | L-Glutamate 5-semialdehyde -> 1-Pyrroline-5-carboxylate + Water + proton | cytosol | - | - | -